Sulfur metabolism in Streptococcus pneumoniae AP200
Subsystem of 574093.3 (emmamglass/Bacterial_Pathogens_GENRE_Database), a genome-scale metabolic model of Streptococcus pneumoniae AP200. It holds 3 reactions and 4 genes.
The model file names no subsystems; reactions are grouped by the subsystem or pathway that their identifiers have in BiGG, VMH, KEGG or MetaCyc, so a group may be only a fragment of its pathway.
Gene identifiers with a prefix, such as spn:SP_1298, appear to be sequence matches in KEGG and can belong to other species.

- 3-phosphoadenylylsulfate + H2O => APS + Phosphate in the cytosol. 3'-Phospho-5'-Adenylyl Sulfate 3'-Phosphohydrolase (EC 3.1.3.7), encoded by spn:SP_1298 or roc:HF520_08895.
- Alkanesulfonate + O2 + FMNH2 <=> H2O + FMN + Sulfite + RCHO in the cytosol. alkanesulfonate, reduced-FMN:oxygen oxidoreductase (EC 1.14.14.5), encoded by pam:PANA_1376.
- HCN + H2S2O3 <=> Thiocyanate + H+ + Sulfite in the cytosol. thiosulfate:cyanide sulfurtranserase (EC 2.8.1.1), encoded by frc:KX01_414.

Genes: spn:SP_1298, roc:HF520_08895, pam:PANA_1376, frc:KX01_414